# Biosynthesis of cofactors - Microbacterium sp. HA-8
KEGG pathway mici01240
Organism: Microbacterium sp. HA-8 (Prokaryotes > Bacteria > Actinomycetota > Microbacterium)
Projected from a reference pathway through KEGG orthologs, so not all of it need apply to this organism.
Class: Pathway map

## Siroheme biosynthesis, glutamyl-tRNA => siroheme (module M00846, complete in this genome)
Step 1: L-Glutamyl-tRNA(Glu) => (S)-4-Amino-5-oxopentanoate. L-Glutamyl-tRNA(Glu) + NADPH + H+ <=> (S)-4-Amino-5-oxopentanoate + tRNA(Glu) + NADP+ (R04109, EC 1.2.1.70). Catalysed by glutamyl-tRNA reductase: AB2L57_16415.
Step 2: (S)-4-Amino-5-oxopentanoate => 5-Aminolevulinate. 5-Aminolevulinate <=> (S)-4-Amino-5-oxopentanoate (R02272, EC 5.4.3.8). Catalysed by glutamate-1-semialdehyde 2,1-aminomutase: hemL (AB2L57_09110), hemL (AB2L57_16365).
Step 3: 5-Aminolevulinate => Porphobilinogen. 2 5-Aminolevulinate <=> Porphobilinogen + 2 H2O (R00036, EC 4.2.1.24). Catalysed by porphobilinogen synthase: hemB (AB2L57_09115), hemB (AB2L57_16370).
Step 4: Porphobilinogen => Hydroxymethylbilane. 4 Porphobilinogen + H2O <=> Hydroxymethylbilane + 4 Ammonia (R00084, EC 2.5.1.61). Catalysed by hydroxymethylbilane synthase: hemC (AB2L57_09125), hemC (AB2L57_16380).
Step 5: Hydroxymethylbilane => Uroporphyrinogen III. Hydroxymethylbilane <=> Uroporphyrinogen III + H2O (R03165, EC 4.2.1.75). Catalysed by uroporphyrinogen-III synthase: AB2L57_10090, AB2L57_16375.
Step 6: Uroporphyrinogen III => Precorrin 2. 2 S-Adenosyl-L-methionine + Uroporphyrinogen III <=> 2 S-Adenosyl-L-homocysteine + Precorrin 2 (R03194, EC 2.1.1.107). Catalysed by uroporphyrin-III C-methyltransferase / precorrin-2 dehydrogenase / sirohydrochlorin ferrochelatase: cobA (AB2L57_10095).
Step 7: Precorrin 2 => Sirohydrochlorin. Precorrin 2 + NAD+ <=> Sirohydrochlorin + NADH + H+ (R03947, EC 1.3.1.76). Catalysed by uroporphyrin-III C-methyltransferase / precorrin-2 dehydrogenase / sirohydrochlorin ferrochelatase: cobA.
Step 8: Sirohydrochlorin => Siroheme. Siroheme + 2 H+ <=> Fe2+ + Sirohydrochlorin (R02864, EC 4.99.1.4). Catalysed by uroporphyrin-III C-methyltransferase / precorrin-2 dehydrogenase / sirohydrochlorin ferrochelatase: cobA.

## Pyrimidine ribonucleotide biosynthesis, UMP => UDP/UTP,CDP/CTP (module M00052, complete in this genome)
Step 1: UMP <=> UDP. ATP + UMP <=> ADP + UDP (R00158, EC 2.7.4.22). Catalysed by uridylate kinase: pyrH (AB2L57_10185).
Step 2: UDP <=> UTP. ATP + UDP <=> ADP + UTP (R00156, EC 2.7.4.6). Catalysed by nucleoside-diphosphate kinase: ndk (AB2L57_10545).
Step 3: UTP => CTP. ATP + UTP + Ammonia <=> ADP + Orthophosphate + CTP (R00571, EC 6.3.4.2). Catalysed by CTP synthase: AB2L57_07645. Alternatively: ATP + UTP + L-Glutamine + H2O <=> ADP + Orthophosphate + CTP + L-Glutamate (R00573, EC 6.3.4.2). Catalysed by CTP synthase: AB2L57_07645.
Step 4: CTP <=> CDP. ATP + CDP <=> ADP + CTP (R00570, EC 2.7.4.6). Catalysed by nucleoside-diphosphate kinase: ndk.

## NAD biosynthesis, aspartate => quinolinate => NAD (module M00115, complete in this genome)
Step 1: L-Aspartate => Iminoaspartate. L-Aspartate + Oxygen <=> Iminoaspartate + Hydrogen peroxide (R00481, EC 1.4.3.16). Catalysed by L-aspartate oxidase: nadB (AB2L57_07085).
Step 2: Iminoaspartate => Quinolinate. Quinolinate + 2 H2O + Orthophosphate <=> Iminoaspartate + Glycerone phosphate (R04292, EC 2.5.1.72). Catalysed by quinolinate synthase: nadA (AB2L57_07090).
Step 3: Quinolinate => Nicotinate D-ribonucleotide. Nicotinate D-ribonucleotide + Diphosphate + CO2 <=> Quinolinate + 5-Phospho-alpha-D-ribose 1-diphosphate (R03348, EC 2.4.2.19). Catalysed by nicotinate-nucleotide pyrophosphorylase (carboxylating): nadC (AB2L57_07080).
Step 4: Nicotinate D-ribonucleotide => Deamino-NAD+. ATP + Nicotinate D-ribonucleotide <=> Diphosphate + Deamino-NAD+ (R03005, EC 2.7.7.18). Catalysed by nicotinate-nucleotide adenylyltransferase: nadD (AB2L57_10595).
Step 5: Deamino-NAD+ => NAD+. ATP + Deamino-NAD+ + L-Glutamine + H2O <=> AMP + Diphosphate + NAD+ + L-Glutamate (R00257, EC 6.3.5.1). Catalysed by NAD+ synthase (glutamine-hydrolysing): AB2L57_15015.

## Coenzyme A biosynthesis, pantothenate => CoA (module M00120, complete in this genome)
Step 1: Pantothenate => D-4'-Phosphopantothenate. ATP + Pantothenate <=> ADP + D-4'-Phosphopantothenate (R03018, EC 2.7.1.33). Catalysed by type I pantothenate kinase: coaA (AB2L57_03480), coaA (AB2L57_04510).
Step 2: D-4'-Phosphopantothenate => (R)-4'-Phosphopantothenoyl-L-cysteine. CTP + D-4'-Phosphopantothenate + L-Cysteine <=> CMP + Diphosphate + (R)-4'-Phosphopantothenoyl-L-cysteine (R04231, EC 6.3.2.5). Catalysed by phosphopantothenoylcysteine decarboxylase / phosphopantothenate---cysteine ligase: coaBC (AB2L57_03475).
Step 3: (R)-4'-Phosphopantothenoyl-L-cysteine => Pantetheine 4'-phosphate. (R)-4'-Phosphopantothenoyl-L-cysteine <=> Pantetheine 4'-phosphate + CO2 (R03269, EC 4.1.1.36). Catalysed by phosphopantothenoylcysteine decarboxylase / phosphopantothenate---cysteine ligase: coaBC.
Step 4: Pantetheine 4'-phosphate => Dephospho-CoA. ATP + Pantetheine 4'-phosphate <=> Diphosphate + Dephospho-CoA (R03035, EC 2.7.7.3). Catalysed by pantetheine-phosphate adenylyltransferase: coaD (AB2L57_09965).
Step 5: Dephospho-CoA => CoA. ATP + Dephospho-CoA <=> ADP + CoA (R00130, EC 2.7.1.24). Catalysed by dephospho-CoA kinase: coaE (AB2L57_08730).

## Adenine ribonucleotide biosynthesis, IMP => ADP,ATP (module M00049, complete in this genome)
Step 1: IMP => N6-(1,2-Dicarboxyethyl)-AMP. GTP + IMP + L-Aspartate <=> GDP + Orthophosphate + N6-(1,2-Dicarboxyethyl)-AMP (R01135, EC 6.3.4.4). Catalysed by adenylosuccinate synthase: AB2L57_00240.
Step 2: N6-(1,2-Dicarboxyethyl)-AMP => AMP. N6-(1,2-Dicarboxyethyl)-AMP <=> Fumarate + AMP (R01083, EC 4.3.2.2). Catalysed by adenylosuccinate lyase: purB (AB2L57_17085).
Step 3: AMP => ADP. ATP + AMP <=> 2 ADP (R00127, EC 2.7.4.3). Catalysed by adenylate kinase: AB2L57_02930.
Step 4: ADP => ATP. ATP + NDP <=> ADP + Nucleoside triphosphate (R00331, EC 2.7.4.6). Catalysed by nucleoside-diphosphate kinase: ndk.

## C1-unit interconversion, prokaryotes (module M00140, complete in this genome)
Step 1: Tetrahydrofolate => 5,10-Methylenetetrahydrofolate. 5,10-Methylenetetrahydrofolate + Glycine + H2O <=> Tetrahydrofolate + L-Serine (R00945, EC 2.1.2.1). Catalysed by glycine hydroxymethyltransferase: glyA (AB2L57_04970).
Step 2: 5,10-Methylenetetrahydrofolate <=> 5,10-Methenyltetrahydrofolate. 5,10-Methylenetetrahydrofolate + NADP+ <=> 5,10-Methenyltetrahydrofolate + NADPH (R01220, EC 1.5.1.5). Catalysed by methylenetetrahydrofolate dehydrogenase (NADP+) / methenyltetrahydrofolate cyclohydrolase: AB2L57_04975.
Step 3: 5,10-Methenyltetrahydrofolate <=> 10-Formyltetrahydrofolate. 5,10-Methenyltetrahydrofolate + H2O <=> 10-Formyltetrahydrofolate + H+ (R01655, EC 3.5.4.9). Catalysed by methylenetetrahydrofolate dehydrogenase (NADP+) / methenyltetrahydrofolate cyclohydrolase: AB2L57_04975.
Step 4: 10-Formyltetrahydrofolate => Tetrahydrofolate. Tetrahydrofolate + Formate + ATP <=> ADP + Orthophosphate + 10-Formyltetrahydrofolate (R00943, EC 6.3.4.3). Catalysed by formate--tetrahydrofolate ligase: AB2L57_00810.

## Lipoic acid biosynthesis, plants and bacteria, octanoyl-ACP => dihydrolipoyl-E2/H (module M00881, complete in this genome)
Step 1: Octanoyl-[acp] => [Lipoyl-carrier protein E2]-N6-octanoyl-L-lysine. Octanoyl-[acp] + Lipoyl-carrier protein E2 <=> [Lipoyl-carrier protein E2]-N6-octanoyl-L-lysine + Acyl-carrier protein (R12427, EC 2.3.1.181). Catalysed by lipoyl(octanoyl) transferase: lipB (AB2L57_10025).
Step 2: [Lipoyl-carrier protein E2]-N6-octanoyl-L-lysine => Enzyme N6-(dihydrolipoyl)lysine. [Lipoyl-carrier protein E2]-N6-octanoyl-L-lysine + [Fe-S] cluster scaffold protein carrying a [4Fe-4S]2+ cluster + 2 S-Adenosyl-L-methionine + 2 Reduced [2Fe-2S] ferredoxin + 8 H+ <=> Enzyme N6-(dihydrolipoyl)lysine + [Fe-S] cluster scaffold protein + 2 Hydrogen sulfide + 4 Fe2+ + 2 L-Methionine + 2 5'-Deoxyadenosine + 2 Oxidized [2Fe-2S] ferredoxin (R12423, EC 2.8.1.8). Catalysed by lipoyl synthase: lipA (AB2L57_10020).
Step 3: From the substrate of step 1: Octanoyl-[acp] => [Glycine cleavage system H]-N6-octanoyl-L-lysine. Octanoyl-[acp] + Glycine cleavage system H <=> [Glycine cleavage system H]-N6-octanoyl-L-lysine + Acyl-carrier protein (R12428, EC 2.3.1.181). Catalysed by lipoyl(octanoyl) transferase: lipB.
Step 4: [Glycine cleavage system H]-N6-octanoyl-L-lysine => Dihydrolipoylprotein. [Glycine cleavage system H]-N6-octanoyl-L-lysine + [Fe-S] cluster scaffold protein carrying a [4Fe-4S]2+ cluster + 2 S-Adenosyl-L-methionine + 2 Reduced [2Fe-2S] ferredoxin + 8 H+ <=> Dihydrolipoylprotein + [Fe-S] cluster scaffold protein + 2 Hydrogen sulfide + 4 Fe2+ + 2 L-Methionine + 2 5'-Deoxyadenosine + 2 Oxidized [2Fe-2S] ferredoxin (R12424, EC 2.8.1.8). Catalysed by lipoyl synthase: lipA.

## Heme biosynthesis, plants and bacteria, glutamate => heme (module M00121, partly present)
Step 1: L-Glutamate => L-Glutamyl-tRNA(Glu). tRNA(Glu) + L-Glutamate + ATP <=> L-Glutamyl-tRNA(Glu) + Diphosphate + AMP (R05578, EC 6.1.1.17). Catalysed by glutamyl-tRNA synthetase: gltX (AB2L57_09805).
Step 2: L-Glutamyl-tRNA(Glu) => (S)-4-Amino-5-oxopentanoate. Reaction R04109 (AB2L57_16415), as in step 1 of module M00846.
Step 3: (S)-4-Amino-5-oxopentanoate => 5-Aminolevulinate. Reaction R02272 (hemL), as in step 2 of module M00846.
Step 4: 5-Aminolevulinate => Porphobilinogen. Reaction R00036 (hemB), as in step 3 of module M00846.
Step 5: Porphobilinogen => Hydroxymethylbilane. Reaction R00084 (hemC), as in step 4 of module M00846.
Step 6: Hydroxymethylbilane => Uroporphyrinogen III. Reaction R03165 (AB2L57_10090, AB2L57_16375), as in step 5 of module M00846.
Step 7: Uroporphyrinogen III => Coproporphyrinogen III. Uroporphyrinogen III <=> Coproporphyrinogen III + 4 CO2 (R03197, EC 4.1.1.37). Catalysed by uroporphyrinogen decarboxylase: hemE (AB2L57_16410).
Step 8: Coproporphyrinogen III => Protoporphyrinogen IX. Reaction R03220 or R06895. No gene is listed for this step.
Step 9: Protoporphyrinogen IX => Protoporphyrin. Protoporphyrinogen IX + 3 Oxygen <=> Protoporphyrin + 3 Hydrogen peroxide (R03222, EC 1.3.3.4). Catalysed by protoporphyrinogen/coproporphyrinogen III oxidase: hemG (AB2L57_16405).
Step 10: Protoporphyrin => Heme. Protoporphyrin + Fe2+ <=> Heme + 2 H+ (R00310, EC 4.98.1.1). Catalysed by protoporphyrin/coproporphyrin ferrochelatase: AB2L57_09130, AB2L57_10420.

## Riboflavin biosynthesis, plants and bacteria, GTP => riboflavin/FMN/FAD (module M00125, partly present)
Step 1: GTP => 2,5-Diamino-6-(5-phospho-D-ribosylamino)pyrimidin-4(3H)-one. GTP + 4 H2O <=> Formate + 2,5-Diamino-6-(5-phospho-D-ribosylamino)pyrimidin-4(3H)-one + 2 Orthophosphate (R00425, EC 3.5.4.25). Catalysed by 3,4-dihydroxy 2-butanone 4-phosphate synthase / GTP cyclohydrolase II: ribA (AB2L57_13765).
Step 2: 2,5-Diamino-6-(5-phospho-D-ribosylamino)pyrimidin-4(3H)-one => 5-Amino-6-(5'-phosphoribosylamino)uracil. 2,5-Diamino-6-(5-phospho-D-ribosylamino)pyrimidin-4(3H)-one + H2O <=> 5-Amino-6-(5'-phosphoribosylamino)uracil + Ammonia (R03459, EC 3.5.4.26). Catalysed by diaminohydroxyphosphoribosylaminopyrimidine deaminase / 5-amino-6-(5-phosphoribosylamino)uracil reductase: ribD (AB2L57_13755).
Step 3: 5-Amino-6-(5'-phosphoribosylamino)uracil => 5-Amino-6-(5'-phospho-D-ribitylamino)uracil. 5-Amino-6-(5'-phospho-D-ribitylamino)uracil + NADP+ <=> 5-Amino-6-(5'-phosphoribosylamino)uracil + NADPH + H+ (R03458, EC 1.1.1.193). Catalysed by diaminohydroxyphosphoribosylaminopyrimidine deaminase / 5-amino-6-(5-phosphoribosylamino)uracil reductase: ribD.
Step 4: 5-Amino-6-(5'-phospho-D-ribitylamino)uracil => 5-Amino-6-(1-D-ribitylamino)uracil. Reaction R07280. No gene is listed for this step.
Step 5: New starting compound: D-Ribulose 5-phosphate => L-3,4-Dihydroxybutan-2-one 4-phosphate. D-Ribulose 5-phosphate <=> L-3,4-Dihydroxybutan-2-one 4-phosphate + Formate (R07281, EC 4.1.99.12). Catalysed by 3,4-dihydroxy 2-butanone 4-phosphate synthase / GTP cyclohydrolase II: ribA.
Step 6: 5-Amino-6-(1-D-ribitylamino)uracil + L-3,4-Dihydroxybutan-2-one 4-phosphate => 6,7-Dimethyl-8-(D-ribityl)lumazine. 5-Amino-6-(1-D-ribitylamino)uracil + L-3,4-Dihydroxybutan-2-one 4-phosphate <=> 6,7-Dimethyl-8-(D-ribityl)lumazine + 2 H2O + Orthophosphate (R04457, EC 2.5.1.78). Catalysed by 6,7-dimethyl-8-ribityllumazine synthase: ribH (AB2L57_13770).
Step 7: 6,7-Dimethyl-8-(D-ribityl)lumazine => Riboflavin. 2 6,7-Dimethyl-8-(D-ribityl)lumazine <=> Riboflavin + 5-Amino-6-(1-D-ribitylamino)uracil (R00066, EC 2.5.1.9). Catalysed by riboflavin synthase: AB2L57_13760.
Step 8: Riboflavin => FMN. ATP + Riboflavin <=> ADP + FMN (R00549, EC 2.7.1.26). Catalysed by riboflavin kinase / FMN adenylyltransferase: AB2L57_12580.
Step 9: FMN => FAD. ATP + FMN <=> Diphosphate + FAD (R00161, EC 2.7.7.2). Catalysed by riboflavin kinase / FMN adenylyltransferase: AB2L57_12580.

## Heme biosynthesis, bacteria, glutamyl-tRNA => coproporphyrin III => heme (module M00926, partly present)
Step 1: L-Glutamyl-tRNA(Glu) => (S)-4-Amino-5-oxopentanoate. Reaction R04109 (AB2L57_16415), as in step 1 of module M00846.
Step 2: (S)-4-Amino-5-oxopentanoate => 5-Aminolevulinate. Reaction R02272 (hemL), as in step 2 of module M00846.
Step 3: 5-Aminolevulinate => Porphobilinogen. Reaction R00036 (hemB), as in step 3 of module M00846.
Step 4: Porphobilinogen => Hydroxymethylbilane. Reaction R00084 (hemC), as in step 4 of module M00846.
Step 5: Hydroxymethylbilane => Uroporphyrinogen III. Reaction R03165 (AB2L57_10090, AB2L57_16375), as in step 5 of module M00846.
Step 6: Uroporphyrinogen III => Coproporphyrinogen III. Reaction R03197 (hemE), as in step 7 of module M00121.
Step 7: Coproporphyrinogen III => Coproporphyrin III. Coproporphyrinogen III + 3 Oxygen <=> Coproporphyrin III + 3 Hydrogen peroxide (R04178, EC 1.3.3.15). Catalysed by protoporphyrinogen/coproporphyrinogen III oxidase: hemG.
Step 8: Coproporphyrin III => Fe-coproporphyrin III. Fe-coproporphyrin III + 2 H+ <=> Coproporphyrin III + Fe2+ (R11329, EC 4.99.1.9). Catalysed by protoporphyrin/coproporphyrin ferrochelatase: AB2L57_09130, AB2L57_10420.
Step 9: Fe-coproporphyrin III => Heme. Reaction R11522. No gene is listed for this step.

## De novo pyrimidine biosynthesis, glutamine (+ PRPP) => UMP (module M00051, partly present)
Step 1: L-Glutamine => Carbamoyl phosphate. 2 ATP + L-Glutamine + HCO3- + H2O <=> 2 ADP + Orthophosphate + L-Glutamate + Carbamoyl phosphate (R00575, EC 6.3.5.5). Catalysed by carbamoyl-phosphate synthase large subunit: carB (AB2L57_11750); carbamoyl-phosphate synthase small subunit: carA (AB2L57_11755).
Step 2: Carbamoyl phosphate => N-Carbamoyl-L-aspartate. Carbamoyl phosphate + L-Aspartate <=> Orthophosphate + N-Carbamoyl-L-aspartate (R01397, EC 2.1.3.2). Catalysed by aspartate carbamoyltransferase catalytic subunit: AB2L57_11770.
Step 3: N-Carbamoyl-L-aspartate => (S)-Dihydroorotate. (S)-Dihydroorotate + H2O <=> N-Carbamoyl-L-aspartate (R01993, EC 3.5.2.3). Catalysed by dihydroorotase: AB2L57_11765.
Step 4: (S)-Dihydroorotate => Orotate. (S)-Dihydroorotate + Quinone <=> Orotate + Hydroquinone (R01868, EC 1.3.5.2). Catalysed by dihydroorotate dehydrogenase: AB2L57_08550.
Step 5: Orotate + 5-Phospho-alpha-D-ribose 1-diphosphate => Orotidine 5'-phosphate. Orotidine 5'-phosphate + Diphosphate <=> Orotate + 5-Phospho-alpha-D-ribose 1-diphosphate (R01870, EC 2.4.2.10). Catalysed by orotate phosphoribosyltransferase: pyrE (AB2L57_16700).
Step 6: Orotidine 5'-phosphate => UMP. Orotidine 5'-phosphate <=> UMP + CO2 (R00965, EC 4.1.1.23). Catalysed by orotidine-5'-phosphate decarboxylase: pyrF (AB2L57_11745).

## Menaquinone biosynthesis, chorismate (+ polyprenyl-PP) => menaquinol (module M00116, partly present)
Step 1: Chorismate <=> Isochorismate. Reaction R01717. No gene is listed for this step.
Step 2: Isochorismate => 2-Succinyl-5-enolpyruvyl-6-hydroxy-3-cyclohexene-1-carboxylate. Isochorismate + 2-Oxoglutarate <=> 2-Succinyl-5-enolpyruvyl-6-hydroxy-3-cyclohexene-1-carboxylate + CO2 (R08165, EC 2.2.1.9). Catalysed by 2-succinyl-5-enolpyruvyl-6-hydroxy-3-cyclohexene-1-carboxylate synthase: menD (AB2L57_14815).
Step 3: 2-Succinyl-5-enolpyruvyl-6-hydroxy-3-cyclohexene-1-carboxylate => (1R,6R)-6-Hydroxy-2-succinylcyclohexa-2,4-diene-1-carboxylate. Reaction R08166. No gene is listed for this step.
Step 4: (1R,6R)-6-Hydroxy-2-succinylcyclohexa-2,4-diene-1-carboxylate => 2-Succinylbenzoate. 2-Succinylbenzoate + H2O <=> (1R,6R)-6-Hydroxy-2-succinylcyclohexa-2,4-diene-1-carboxylate (R04031, EC 4.2.1.113). Catalysed by o-succinylbenzoate synthase: AB2L57_14850, menC (AB2L57_16440).
Step 5: 2-Succinylbenzoate => 2-Succinylbenzoyl-CoA. ATP + 2-Succinylbenzoate + CoA <=> AMP + Diphosphate + 2-Succinylbenzoyl-CoA (R04030, EC 6.2.1.26). Catalysed by o-succinylbenzoate---CoA ligase: AB2L57_14835.
Step 6: 2-Succinylbenzoyl-CoA => 1,4-Dihydroxy-2-naphthoyl-CoA. 2-Succinylbenzoyl-CoA <=> 1,4-Dihydroxy-2-naphthoyl-CoA + H2O (R07263, EC 4.1.3.36). Catalysed by naphthoate synthase: AB2L57_14840.
Step 7: 1,4-Dihydroxy-2-naphthoyl-CoA => 1,4-Dihydroxy-2-naphthoate. Reaction R07262. No gene is listed for this step.
Step 8: 1,4-Dihydroxy-2-naphthoate + all-trans-Polyprenyl diphosphate => Demethylmenaquinol. all-trans-Polyprenyl diphosphate + 1,4-Dihydroxy-2-naphthoate <=> Demethylmenaquinol + Diphosphate + CO2 (R10757, EC 2.5.1.74). Catalysed by 1,4-dihydroxy-2-naphthoate polyprenyltransferase: AB2L57_14830.
Step 9: Demethylmenaquinol => Menaquinol. Demethylmenaquinol + S-Adenosyl-L-methionine <=> Menaquinol + S-Adenosyl-L-homocysteine (R09736, EC 2.1.1.163). Catalysed by demethylmenaquinone methyltransferase / 2-methoxy-6-polyprenyl-1,4-benzoquinol methylase: ubiE (AB2L57_14795).

## Thiamine biosynthesis, prokaryotes, AIR (+ DXP/glycine) => TMP/TPP (module M00895, partly present)
Step 1: Sulfur-carrier protein => Adenylyl-[sulfur-carrier protein]. Reaction R07459. No gene is listed for this step.
Step 2: Adenylyl-[sulfur-carrier protein] => Thiocarboxy-[sulfur-carrier protein]. Reaction R07461. No gene is listed for this step.
Step 3: New starting compound: Glycine => Iminoglycine. Glycine + Oxygen <=> Iminoglycine + Hydrogen peroxide (R07463, EC 1.4.3.19). Catalysed by glycine oxidase: thiO (AB2L57_09150).
Step 4: 1-Deoxy-D-xylulose 5-phosphate + Iminoglycine + Thiocarboxy-[sulfur-carrier protein] => 2-[(2R,5Z)-2-Carboxy-4-methylthiazol-5(2H)-ylidene]ethyl phosphate. 1-Deoxy-D-xylulose 5-phosphate + Iminoglycine + Thiocarboxy-[sulfur-carrier protein] <=> 2-[(2R,5Z)-2-Carboxy-4-methylthiazol-5(2H)-ylidene]ethyl phosphate + Sulfur-carrier protein + 2 H2O (R10247, EC 2.8.1.10). Catalysed by thiazole synthase: AB2L57_09160.
Step 5: 2-[(2R,5Z)-2-Carboxy-4-methylthiazol-5(2H)-ylidene]ethyl phosphate => 2-(2-Carboxy-4-methylthiazol-5-yl)ethyl phosphate. Reaction R09977. No gene is listed for this step.
Step 6: New starting compound: Aminoimidazole ribotide => 4-Amino-2-methyl-5-(phosphooxymethyl)pyrimidine. Aminoimidazole ribotide + S-Adenosyl-L-methionine <=> 4-Amino-2-methyl-5-(phosphooxymethyl)pyrimidine + 5'-Deoxyadenosine + L-Methionine + Formate + CO (R03472, EC 4.1.99.17). Catalysed by phosphomethylpyrimidine synthase: thiC (AB2L57_09140).
Step 7: 4-Amino-2-methyl-5-(phosphooxymethyl)pyrimidine => 4-Amino-5-hydroxymethyl-2-methylpyrimidine diphosphate. ATP + 4-Amino-2-methyl-5-(phosphooxymethyl)pyrimidine <=> ADP + 4-Amino-5-hydroxymethyl-2-methylpyrimidine diphosphate (R04509, EC 2.7.4.7). Catalysed by hydroxymethylpyrimidine/phosphomethylpyrimidine kinase: thiD (AB2L57_09170).
Step 8: 4-Amino-5-hydroxymethyl-2-methylpyrimidine diphosphate + 2-(2-Carboxy-4-methylthiazol-5-yl)ethyl phosphate => Thiamin monophosphate. 4-Amino-5-hydroxymethyl-2-methylpyrimidine diphosphate + 2-(2-Carboxy-4-methylthiazol-5-yl)ethyl phosphate <=> Thiamin monophosphate + Diphosphate + CO2 (R10712, EC 2.5.1.3). Catalysed by thiamine-phosphate pyrophosphorylase: thiE (AB2L57_09145).
Step 9: Thiamin monophosphate => Thiamin diphosphate. ATP + Thiamin monophosphate <=> ADP + Thiamin diphosphate (R00617, EC 2.7.4.16). Catalysed by thiamine-monophosphate kinase: thiL (AB2L57_09950).

## Pantothenate biosynthesis, valine/L-aspartate => pantothenate (module M00119, partly present)
Step 1: L-Valine <=> 3-Methyl-2-oxobutanoic acid. L-Valine + 2-Oxoglutarate <=> 3-Methyl-2-oxobutanoic acid + L-Glutamate (R01214, EC 2.6.1.42). Catalysed by branched-chain amino acid aminotransferase: AB2L57_09790.
Step 2: 3-Methyl-2-oxobutanoic acid => 2-Dehydropantoate. 5,10-Methylenetetrahydrofolate + 3-Methyl-2-oxobutanoic acid + H2O <=> Tetrahydrofolate + 2-Dehydropantoate (R01226, EC 2.1.2.11). Catalysed by 3-methyl-2-oxobutanoate hydroxymethyltransferase: panB (AB2L57_03495).
Step 3: 2-Dehydropantoate => (R)-Pantoate. Reaction R02472. No gene is listed for this step.
Step 4: New starting compound: L-Aspartate => beta-Alanine. L-Aspartate <=> beta-Alanine + CO2 (R00489, EC 4.1.1.11). Catalysed by aspartate 1-decarboxylase: panD (AB2L57_03460).
Step 5: (R)-Pantoate + beta-Alanine => Pantothenate. ATP + (R)-Pantoate + beta-Alanine <=> AMP + Diphosphate + Pantothenate (R02473, EC 6.3.2.1). Catalysed by pantoate--beta-alanine ligase: panC (AB2L57_01400), panC (AB2L57_03490).

## Molybdenum cofactor biosynthesis, GTP => molybdenum cofactor (module M00880, partly present)
Step 1: GTP => (8S)-3',8-Cyclo-7,8-dihydroguanosine 5'-triphosphate. GTP + S-Adenosyl-L-methionine + Reduced acceptor <=> (8S)-3',8-Cyclo-7,8-dihydroguanosine 5'-triphosphate + 5'-Deoxyadenosine + L-Methionine + Acceptor (R09394, EC 4.1.99.22). Catalysed by GTP 3',8-cyclase: moaA (AB2L57_14270).
Step 2: (8S)-3',8-Cyclo-7,8-dihydroguanosine 5'-triphosphate => Precursor Z. (8S)-3',8-Cyclo-7,8-dihydroguanosine 5'-triphosphate + H2O <=> Precursor Z + Diphosphate (R11372, EC 4.6.1.17). Catalysed by cyclic pyranopterin monophosphate synthase: moaC (AB2L57_14330).
Step 3: Precursor Z => Molybdopterin. Precursor Z + 2 Thiocarboxy-[sulfur-carrier protein] <=> Molybdopterin + 2 Sulfur-carrier protein (R09395, EC 2.8.1.12). Catalysed by molybdopterin synthase catalytic subunit: AB2L57_14345.
Step 4: Molybdopterin => Adenylated molybdopterin. Reaction R09726. No gene is listed for this step.
Step 5: Adenylated molybdopterin => Molybdoenzyme molybdenum cofactor. Adenylated molybdopterin + Molybdate <=> Molybdoenzyme molybdenum cofactor + AMP + H2O (R09735, EC 2.10.1.1). Catalysed by molybdopterin molybdotransferase: glp (AB2L57_14325).

## Further reactions
  Malonyl-[acp] methyl ester => 3-Ketoglutaryl-[acp] methyl ester. Malonyl-[acp] methyl ester + Malonyl-[acyl-carrier protein] <=> 3-Ketoglutaryl-[acp] methyl ester + CO2 + Acyl-carrier protein (R10115, EC 2.3.1.179). Catalysed by 3-oxoacyl-[acyl-carrier-protein] synthase II: AB2L57_12250.
  3-Ketoglutaryl-[acp] methyl ester => 3-Hydroxyglutaryl-[acp] methyl ester. 3-Ketoglutaryl-[acp] methyl ester + NADPH + H+ <=> 3-Hydroxyglutaryl-[acp] methyl ester + NADP+ (R10116, EC 1.1.1.100). Catalysed by 3-oxoacyl-[acyl-carrier protein] reductase: AB2L57_08905, AB2L57_13110.
  Glutaryl-[acp] methyl ester => 3-Ketopimeloyl-[acp] methyl ester. Glutaryl-[acp] methyl ester + Malonyl-[acyl-carrier protein] <=> 3-Ketopimeloyl-[acp] methyl ester + CO2 + Acyl-carrier protein (R10119, EC 2.3.1.179). Catalysed by 3-oxoacyl-[acyl-carrier-protein] synthase II: AB2L57_12250.
  3-Ketopimeloyl-[acp] methyl ester => 3-Hydroxypimeloyl-[acp] methyl ester. 3-Ketopimeloyl-[acp] methyl ester + NADPH + H+ <=> 3-Hydroxypimeloyl-[acp] methyl ester + NADP+ (R10120, EC 1.1.1.100). Catalysed by 3-oxoacyl-[acyl-carrier protein] reductase: AB2L57_08905, AB2L57_13110.
  2-Methoxy-6-all-trans-polyprenyl-1,4-benzoquinol => 5-Methoxy-2-methyl-3-(all-trans-polyprenyl)benzene-1,4-diol. S-Adenosyl-L-methionine + 2-Methoxy-6-all-trans-polyprenyl-1,4-benzoquinol <=> S-Adenosyl-L-homocysteine + 5-Methoxy-2-methyl-3-(all-trans-polyprenyl)benzene-1,4-diol (R09737, EC 2.1.1.201). Catalysed by demethylmenaquinone methyltransferase / 2-methoxy-6-polyprenyl-1,4-benzoquinol methylase: ubiE.
  3-Hydroxy-L-kynurenine => 3-Hydroxyanthranilate. 3-Hydroxy-L-kynurenine + H2O <=> 3-Hydroxyanthranilate + L-Alanine (R02668, EC 3.7.1.3). Catalysed by kynureninase: kynU (AB2L57_17660).
  D-Fructose 6-phosphate => D-Mannose 6-phosphate. D-Mannose 6-phosphate <=> D-Fructose 6-phosphate (R00772, EC 5.3.1.8). Catalysed by mannose-6-phosphate isomerase: manA (AB2L57_13315).
  7,8-Dihydroneopterin => 6-(Hydroxymethyl)-7,8-dihydropterin. 7,8-Dihydroneopterin <=> Glycolaldehyde + 6-(Hydroxymethyl)-7,8-dihydropterin (R03504, EC 4.1.2.25). Catalysed by 7,8-dihydroneopterin aldolase/epimerase/oxygenase: folB (AB2L57_01370).
  6-(Hydroxymethyl)-7,8-dihydropterin => Dihydropteroate. 6-(Hydroxymethyl)-7,8-dihydropterin + 4-Aminobenzoate <=> Dihydropteroate + H2O (R03066, EC 2.5.1.15). Catalysed by dihydropteroate synthase: folP (AB2L57_01365).
  6-Hydroxymethyl-7,8-dihydropterin diphosphate => Dihydropteroate. 6-Hydroxymethyl-7,8-dihydropterin diphosphate + 4-Aminobenzoate <=> Diphosphate + Dihydropteroate (R03067, EC 2.5.1.15). Catalysed by dihydropteroate synthase: folP.
  Dihydropteroate => Dihydrofolate. ATP + Dihydropteroate + L-Glutamate <=> ADP + Orthophosphate + Dihydrofolate (R02237, EC 6.3.2.12, 6.3.2.17). Catalysed by dihydrofolate synthase / folylpolyglutamate synthase: AB2L57_10535.
  D-Glucose 1-phosphate => UDP-glucose. UTP + D-Glucose 1-phosphate <=> Diphosphate + UDP-glucose (R00289, EC 2.7.7.9). Catalysed by UTP--glucose-1-phosphate uridylyltransferase: galU (AB2L57_05620).
  UDP-glucose => UDP-glucuronate. UDP-glucose + H2O + 2 NAD+ <=> UDP-glucuronate + 2 NADH + 2 H+ (R00286, EC 1.1.1.22). Catalysed by UDPglucose 6-dehydrogenase: AB2L57_00915, AB2L57_08995.
  2-Oxo-3-hydroxy-4-phosphobutanoate <=> O-Phospho-4-hydroxy-L-threonine. O-Phospho-4-hydroxy-L-threonine + 2-Oxoglutarate <=> 2-Oxo-3-hydroxy-4-phosphobutanoate + L-Glutamate (R05085, EC 2.6.1.52). Catalysed by phosphoserine aminotransferase: serC (AB2L57_05345).
  Pyridoxine phosphate => Pyridoxal phosphate. Pyridoxine phosphate + Oxygen <=> Hydrogen peroxide + Pyridoxal phosphate (R00278, EC 1.4.3.5). Catalysed by pyridoxamine 5'-phosphate oxidase: AB2L57_04365, pdxH (AB2L57_10830).
  (2S)-2-Phospholactate => (2S)-Lactyl-2-diphospho-5'-guanosine. (2S)-2-Phospholactate + GTP <=> (2S)-Lactyl-2-diphospho-5'-guanosine + Diphosphate (R09397, EC 2.7.7.68). Catalysed by 2-phospho-L-lactate/phosphoenolpyruvate guanylyltransferase: cofC (AB2L57_16355).
  (2S)-Lactyl-2-diphospho-5'-guanosine + 7,8-Didemethyl-8-hydroxy-5-deazariboflavin => Coenzyme F420-0. 7,8-Didemethyl-8-hydroxy-5-deazariboflavin + (2S)-Lactyl-2-diphospho-5'-guanosine <=> Coenzyme F420-0 + GMP (R09398, EC 2.7.8.28). Catalysed by LPPG:FO 2-phospho-L-lactate transferase: cofD (AB2L57_16360).
  3-Sulfopyruvate => Sulfoacetaldehyde. 3-Sulfopyruvate <=> Sulfoacetaldehyde + CO2 (R05774, EC 4.1.1.79). Catalysed by sulfopyruvate decarboxylase subunit alpha: AB2L57_00535.
  3-Aminopropanal => beta-Alanine. 3-Aminopropanal + NAD+ + H2O <=> beta-Alanine + NADH + H+ (R00904, EC 1.2.1.3). Catalysed by aldehyde dehydrogenase (NAD+): AB2L57_00545.
  D-Ribose 5-phosphate + D-Glyceraldehyde 3-phosphate + L-Glutamine => Pyridoxal phosphate. D-Ribose 5-phosphate + D-Glyceraldehyde 3-phosphate + L-Glutamine <=> Pyridoxal phosphate + L-Glutamate + 3 H2O + Orthophosphate (R10089, EC 4.3.3.6). Catalysed by pyridoxal 5'-phosphate synthase pdxS subunit: pdxS (AB2L57_11920); pyridoxal 5'-phosphate synthase pdxT subunit: pdxT (AB2L57_11915).
  Chorismate => 4-Amino-4-deoxychorismate. Chorismate + L-Glutamine <=> 4-Amino-4-deoxychorismate + L-Glutamate (R01716, EC 2.6.1.85). Catalysed by para-aminobenzoate synthetase component II: AB2L57_00100; para-aminobenzoate synthetase: pabB (AB2L57_10920).
  4-Amino-4-deoxychorismate => 4-Aminobenzoate. 4-Amino-4-deoxychorismate <=> 4-Aminobenzoate + Pyruvate (R05553, EC 4.1.3.38). Catalysed by 4-amino-4-deoxychorismate lyase: AB2L57_05060.
  Phylloquinone => Phylloquinol. Phylloquinone + NADH + H+ <=> Phylloquinol + NAD+ (R03816, EC 1.6.5.2). Catalysed by NAD(P)H dehydrogenase (quinone): AB2L57_05000.
  Heme => Heme O. Heme + H2O + trans,trans-Farnesyl diphosphate <=> Heme O + Diphosphate (R07411, EC 2.5.1.141). Catalysed by heme o synthase: AB2L57_08820.
  GTP => 7,8-Dihydroneopterin 3'-triphosphate. GTP + H2O <=> 7,8-Dihydroneopterin 3'-triphosphate + Formate (R00424, EC 3.5.4.16). Catalysed by GTP cyclohydrolase IA: folE (AB2L57_01360).
  4-Methyl-5-(2-phosphooxyethyl)thiazole + 4-Amino-5-hydroxymethyl-2-methylpyrimidine diphosphate => Thiamin monophosphate. 4-Amino-5-hydroxymethyl-2-methylpyrimidine diphosphate + 4-Methyl-5-(2-phosphooxyethyl)thiazole <=> Diphosphate + Thiamin monophosphate (R03223, EC 2.5.1.3). Catalysed by thiamine-phosphate pyrophosphorylase: thiE.
  Menaquinone => Menaquinol. Menaquinone + H+ + NADH <=> Menaquinol + NAD+ (R02964, EC 1.6.5.2). Catalysed by NAD(P)H dehydrogenase (quinone): AB2L57_05000.
  NAD+ => NADP+. ATP + NAD+ <=> ADP + NADP+ (R00104, EC 2.7.1.23). Catalysed by NAD+ kinase: AB2L57_07635.
  Tetrahydrofolate <=> THF-L-glutamate. ATP + Tetrahydrofolate + L-Glutamate <=> ADP + Orthophosphate + THF-L-glutamate (R00942, EC 6.3.2.17). Catalysed by dihydrofolate synthase / folylpolyglutamate synthase: AB2L57_10535.
  Thiamine => 5-(2-Hydroxyethyl)-4-methylthiazole + 4-Amino-5-hydroxymethyl-2-methylpyrimidine. Thiamine + H2O <=> 4-Amino-5-hydroxymethyl-2-methylpyrimidine + 5-(2-Hydroxyethyl)-4-methylthiazole + H+ (R02133, EC 3.5.99.2). Catalysed by thiaminase (transcriptional activator TenA): AB2L57_09175.
  4-Amino-5-hydroxymethyl-2-methylpyrimidine => 4-Amino-2-methyl-5-(phosphooxymethyl)pyrimidine. ATP + 4-Amino-5-hydroxymethyl-2-methylpyrimidine <=> ADP + 4-Amino-2-methyl-5-(phosphooxymethyl)pyrimidine (R03471, EC 2.7.1.49). Catalysed by hydroxymethylpyrimidine/phosphomethylpyrimidine kinase: thiD.
  Enzyme N6-(dihydrolipoyl)lysine <=> Enzyme N6-(lipoyl)lysine. Enzyme N6-(dihydrolipoyl)lysine + NAD+ <=> Enzyme N6-(lipoyl)lysine + NADH + H+ (R07618, EC 1.8.1.4). Catalysed by dihydrolipoyl dehydrogenase: lpdA (AB2L57_01155), lpdA (AB2L57_08295), lpdA (AB2L57_12110).
  Pyridoxal <=> Pyridoxal phosphate. ATP + Pyridoxal <=> ADP + Pyridoxal phosphate (R00174, EC 2.7.1.35). Catalysed by pyridoxine kinase: pdxY (AB2L57_11930).
  L-Methionine => S-Adenosyl-L-methionine. Orthophosphate + Diphosphate + S-Adenosyl-L-methionine <=> ATP + L-Methionine + H2O (R00177, EC 2.5.1.6). Catalysed by S-adenosylmethionine synthetase: metK (AB2L57_11730).
  Nicotinamide => Nicotinate. Nicotinamide + H2O <=> Nicotinate + Ammonia (R01268, EC 3.5.1.19). Catalysed by nicotinamidase/pyrazinamidase: AB2L57_13885.
  Nicotinate => Nicotinate D-ribonucleotide. Nicotinate D-ribonucleotide + Diphosphate + ADP + Orthophosphate <=> Nicotinate + 5-Phospho-alpha-D-ribose 1-diphosphate + ATP + H2O + H+ (R01724, EC 6.3.4.21). Catalysed by nicotinate phosphoribosyltransferase: AB2L57_11170.
  Pyridoxine <=> Pyridoxine phosphate. ATP + Pyridoxine <=> ADP + Pyridoxine phosphate (R01909, EC 2.7.1.35). Catalysed by pyridoxine kinase: pdxY.
  L-Cysteine => [Enzyme]-S-sulfanylcysteine. [Enzyme]-cysteine + L-Cysteine <=> [Enzyme]-S-sulfanylcysteine + L-Alanine (R07460, EC 2.8.1.7). Catalysed by cysteine desulfurase: AB2L57_07075, AB2L57_10250.
  Octanoic acid => [Lipoyl-carrier protein E2]-N6-octanoyl-L-lysine. ATP + Octanoic acid + Lipoyl-carrier protein E2 <=> [Lipoyl-carrier protein E2]-N6-octanoyl-L-lysine + AMP + Diphosphate (R12429, EC 6.3.1.20). Catalysed by lipoate---protein ligase: AB2L57_15990.
  THF-polyglutamate <=> THF-polyglutamate. ATP + THF-polyglutamate(n) + L-Glutamate <=> ADP + Orthophosphate + THF-polyglutamate(n+1) (R04241, EC 6.3.2.17). Catalysed by dihydrofolate synthase / folylpolyglutamate synthase: AB2L57_10535.

## Other genes on the map
  folK (AB2L57_01375): (GenBank) 2-amino-4-hydroxy-6-hydroxymethyldihydropteridine diphosphokinase [K00950; EC 2.7.6.3]

## Modules complete in this genome
  Adenine ribonucleotide biosynthesis, IMP => ADP,ATP (M00049)
  Pyrimidine ribonucleotide biosynthesis, UMP => UDP/UTP,CDP/CTP (M00052)
  C1-unit interconversion, prokaryotes (M00140)
  NAD biosynthesis, aspartate => quinolinate => NAD (M00115)
  Coenzyme A biosynthesis, pantothenate => CoA (M00120)
  Siroheme biosynthesis, glutamyl-tRNA => siroheme (M00846)
  Lipoic acid biosynthesis, plants and bacteria, octanoyl-ACP => dihydrolipoyl-E2/H (M00881)
  Pyridoxal phosphate biosynthesis, R5P + glyceraldehyde-3P + glutamine => pyridoxal-P (M00916)
